ceramide degradation by alpha-oxidation in an organism or community that the file does not name
Subsystem of agita_genomic (mishakula-group/Dechloromonas_agitata_GSM), a genome-scale metabolic model of an organism or community that the file does not name. It holds 56 reactions and 4 genes.

reaction | equation | compartment | EC | gene rule | PMID
Butanoate:CoA ligase (AMP-forming) | ATP-c0 + CoA-c0 + Butyrate => PPi-c0 + H+-c0 + AMP-c0 + Butyryl-CoA-c0 | cytosol | 6.2.1.3 | NZ_KI912532_1_2278586_2280244 or NZ_KI912532_1_615450_613840 | -
fatty-acid--CoA ligase (Iso-C16:1) | ATP-c0 + CoA-c0 + Fatty acid (Iso-C16-c0 <=> PPi-c0 + H+-c0 + AMP-c0 + Iso-C16:1 CoA | cytosol | 6.2.1.3 | NZ_KI912532_1_2278586_2280244 or NZ_KI912532_1_615450_613840 | -
fatty-acid--CoA ligase (anteiso-C17:1) | ATP-c0 + CoA-c0 + Fatty acid (Anteiso-C17-c0 <=> PPi-c0 + H+-c0 + AMP-c0 + Anteiso-C17:1 CoA | cytosol | 6.2.1.3 | NZ_KI912532_1_2278586_2280244 or NZ_KI912532_1_615450_613840 | -
fatty-acid--CoA ligase (Iso-C17:1) | ATP-c0 + CoA-c0 + Fatty acid (Iso-C17-c0 <=> PPi-c0 + H+-c0 + AMP-c0 + Iso-C17:1 CoA | cytosol | 6.2.1.3 | NZ_KI912532_1_2278586_2280244 or NZ_KI912532_1_615450_613840 | -
2,5-dioxopentanoate:NADP+ 5-oxidoreductase | H2O-c0 + NADP-c0 + 2,5-Dioxopentanoate <=> 2 H+-c0 + 2-Oxoglutarate-c0 + NADPH-c0 | cytosol | 1.2.1.26 | NZ_KI912532_1_1338042_1336603 or NZ_KI912532_1_1972421_1970919 | -
3-aminopropanal:NAD+ oxidoreductase | 2 H+-c0 + NADH-c0 + beta-Alanine-c0 <=> H2O-c0 + NAD-c0 + 3-Aminopropanal-c0 | cytosol | 1.2.1.5 | NZ_KI912532_1_1338042_1336603 or NZ_KI912532_1_1972421_1970919 | -
Acetaldehyde:NAD+ oxidoreductase | H2O-c0 + NAD-c0 + Acetaldehyde-c0 => 2 H+-c0 + NADH-c0 + Acetate-c0 | cytosol | 1.2.1.5 | NZ_KI912532_1_1338042_1336603 or NZ_KI912532_1_1972421_1970919 | -
2-Propyn-1-al:NAD+ oxidoreductase | H2O-c0 + NAD-c0 + 2-Propyn-1-al <=> 2 H+-c0 + NADH-c0 + Propynoate | cytosol | 1.2.1.3, 1.1.1.70 | NZ_KI912532_1_1338042_1336603 or NZ_KI912532_1_1972421_1970919 | -
4-Trimethylammoniobutanal:NAD+ 1-oxidoreductase | H2O-c0 + NAD-c0 + 4-Trimethylammoniobutanal <=> 2 H+-c0 + NADH-c0 + gamma-butyrobetaine-c0 | cytosol | 1.2.1.47 | NZ_KI912532_1_1338042_1336603 or NZ_KI912532_1_1972421_1970919 | -
3,4-Dihydroxyphenylacetaldehyde:NAD+ oxidoreductase | H2O-c0 + NAD-c0 + Protocatechuatealdehyde-c0 <=> 2 H+-c0 + NADH-c0 + Homoprotocatechuate-c0 | cytosol | 1.2.1.29 | NZ_KI912532_1_1338042_1336603 or NZ_KI912532_1_1972421_1970919 | -
(S)-Methylmalonate semialdehyde:NAD+ oxidoreductase | H2O-c0 + NAD-c0 + 3-Oxo-2-methylpropanoate-c0 <=> 2 H+-c0 + NADH-c0 + Methylmalonate-c0 | cytosol | 1.2.1.3, 1.1.1.70 | NZ_KI912532_1_1338042_1336603 or NZ_KI912532_1_1972421_1970919 | -
Imidazole acetaldehyde:NAD+ oxidoreductase | H2O-c0 + NAD-c0 + Imidazole acetaldehyde-c0 <=> 2 H+-c0 + NADH-c0 + 4-Imidazoleacetate-c0 | cytosol | 1.2.1.3, 1.1.1.70 | NZ_KI912532_1_1338042_1336603 or NZ_KI912532_1_1972421_1970919 | -
3alpha,7alpha-Dihydroxy-5beta-cholestan-26-al:NAD+ oxidoreductase | H2O-c0 + NAD-c0 + 3alpha,7alpha-Dihydroxy-5beta-cholestan-26-al <=> 2 H+-c0 + NADH-c0 + 3alpha,7alpha-Dihydroxy-5beta-cholestanate | cytosol | 1.2.1.3, 1.1.1.70 | NZ_KI912532_1_1338042_1336603 or NZ_KI912532_1_1972421_1970919 | -
3,4-Dihydroxymandelaldehyde:NAD+ oxidoreductase | H2O-c0 + NAD-c0 + 3,4-Dihydroxymandelaldehyde-c0 <=> 2 H+-c0 + NADH-c0 + Dihydroxymandelic acid | cytosol | 1.2.1.5 | NZ_KI912532_1_1338042_1336603 or NZ_KI912532_1_1972421_1970919 | -
3-Methoxy-4-hydroxyphenylglycolaldehyde:NAD+ oxidoreductase | H2O-c0 + NAD-c0 + 3-Methoxy-4-hydroxyphenylglycolaldehyde <=> 2 H+-c0 + NADH-c0 + Vanillylmandelic acid | cytosol | 1.2.1.5 | NZ_KI912532_1_1338042_1336603 or NZ_KI912532_1_1972421_1970919 | -
5-Hydroxyindoleacetaldehyde:NAD+ oxidoreductase | H2O-c0 + NAD-c0 + 5-Hydroxyindoleacetaldehyde-c0 <=> 2 H+-c0 + NADH-c0 + 5-Hydroxyindoleacetate | cytosol | 1.2.1.3, 1.1.1.70 | NZ_KI912532_1_1338042_1336603 or NZ_KI912532_1_1972421_1970919 | -
N4-Acetylaminobutanal:NAD+ oxidoreductase | H2O-c0 + NAD-c0 + N4-Acetylaminobutanal-c0 <=> 2 H+-c0 + NADH-c0 + 4-Acetamidobutanoate-c0 | cytosol | 1.2.1.3, 1.1.1.70 | NZ_KI912532_1_1338042_1336603 or NZ_KI912532_1_1972421_1970919 | -
Chloroacetaldehyde:NAD+ oxidoreductase | H2O-c0 + NAD-c0 + 2-Chloroethanal <=> 2 H+-c0 + NADH-c0 + Chloroacetic acid | cytosol | 1.2.1.3, 1.1.1.70 | NZ_KI912532_1_1338042_1336603 or NZ_KI912532_1_1972421_1970919 | -
Aldehyde:NAD+ oxidoreductase | H2O-c0 + NAD-c0 + Perillaldehyde <=> 2 H+-c0 + NADH-c0 + Perillic acid | cytosol | 1.2.1.3, 1.1.1.70 | NZ_KI912532_1_1338042_1336603 or NZ_KI912532_1_1972421_1970919 | -
1-octanal dehydrogenase (NAD+) | H2O-c0 + NAD-c0 + octanal-c0 <=> 2 H+-c0 + NADH-c0 + octanoate-c0 | cytosol | 1.2.1.3, 1.1.1.70 | NZ_KI912532_1_1338042_1336603 or NZ_KI912532_1_1972421_1970919 | -
fatty aldehyde dehydrogenase | H2O-c0 + NAD-c0 + 1-Octanal <=> 2 H+-c0 + NADH-c0 + octanoate-c0 | cytosol | 1.2.1.3, 1.1.1.70 | NZ_KI912532_1_1338042_1336603 or NZ_KI912532_1_1972421_1970919 | -
3-Butyn-1-al:NAD+ oxidoreductase | H2O-c0 + NAD-c0 + 3-Butyn-1-al <=> 2 H+-c0 + NADH-c0 + 3-Butynoate | cytosol | 1.2.1.3, 1.1.1.70 | NZ_KI912532_1_1338042_1336603 or NZ_KI912532_1_1972421_1970919 | -
octanoyl-CoA ligase | ATP-c0 + CoA-c0 + octanoate-c0 => PPi-c0 + H+-c0 + AMP-c0 + Octanoyl-CoA-c0 | cytosol | 6.2.1.3 | NZ_KI912532_1_2278586_2280244 or NZ_KI912532_1_615450_613840 | -
D-Glyceraldehyde:NAD+ oxidoreductase | H2O-c0 + NAD-c0 + D-Glyceraldehyde-c0 => 2 H+-c0 + NADH-c0 + Glycerate-c0 | cytosol | 1.2.1.3, 1.1.1.70 | NZ_KI912532_1_1338042_1336603 or NZ_KI912532_1_1972421_1970919 | -
4-Aminobutyraldehyde:NAD+ oxidoreductase | H2O-c0 + NADP-c0 + 4-Aminobutanal-c0 => 2 H+-c0 + NADPH-c0 + GABA-c0 | cytosol | 1.2.1.3, 1.1.1.70 | NZ_KI912532_1_1338042_1336603 or NZ_KI912532_1_1972421_1970919 | -
4-aminobutanal:NAD+ 1-oxidoreductase | H2O-c0 + NAD-c0 + 4-Aminobutanal-c0 => 2 H+-c0 + NADH-c0 + GABA-c0 | cytosol | 1.2.1.3, 1.1.1.70 | NZ_KI912532_1_1338042_1336603 or NZ_KI912532_1_1972421_1970919 | -
Indole-3-acetaldehyde:NAD+ oxidoreductase | H2O-c0 + NAD-c0 + Indoleacetaldehyde-c0 => 2 H+-c0 + NADH-c0 + Indoleacetate-c0 | cytosol | 1.2.1.3, 1.1.1.70 | NZ_KI912532_1_1338042_1336603 or NZ_KI912532_1_1972421_1970919 | - Closed in the default model.
D-Glucuronolactone:NAD+ oxidoreductase | 2 H2O-c0 + NAD-c0 + Glucurone-c0 => 3 H+-c0 + NADH-c0 + D-Glucarate-c0 | cytosol | 1.2.1.3, 1.1.1.70 | NZ_KI912532_1_1338042_1336603 or NZ_KI912532_1_1972421_1970919 | -
Palmitate:CoA ligase (AMP-forming) | ATP-c0 + CoA-c0 + Palmitate-c0 => PPi-c0 + H+-c0 + AMP-c0 + Palmitoyl-CoA-c0 | cytosol | 6.2.1.3 | NZ_KI912532_1_2278586_2280244 or NZ_KI912532_1_615450_613840 | -
FACOAL140(ISO) | ATP-c0 + CoA-c0 + fa1 => PPi-c0 + AMP-c0 + fa1coa | cytosol | 6.2.1.3 | NZ_KI912532_1_2278586_2280244 or NZ_KI912532_1_615450_613840 | -
FACOAL150(anteiso) | ATP-c0 + CoA-c0 + fa4 => PPi-c0 + AMP-c0 + fa4coa | cytosol | 6.2.1.3 | NZ_KI912532_1_2278586_2280244 or NZ_KI912532_1_615450_613840 | -
FACOAL150(ISO) | ATP-c0 + CoA-c0 + fa3 => PPi-c0 + AMP-c0 + fa3coa | cytosol | 6.2.1.3 | NZ_KI912532_1_2278586_2280244 or NZ_KI912532_1_615450_613840 | -
FACOAL160(ISO) | ATP-c0 + CoA-c0 + fa6 => PPi-c0 + AMP-c0 + fa6coa | cytosol | 6.2.1.3 | NZ_KI912532_1_2278586_2280244 or NZ_KI912532_1_615450_613840 | -
FACOAL170(anteiso) | ATP-c0 + CoA-c0 + fa12 => PPi-c0 + AMP-c0 + fa12coa | cytosol | 6.2.1.3 | NZ_KI912532_1_2278586_2280244 or NZ_KI912532_1_615450_613840 | -
FACOAL170(ISO) | ATP-c0 + CoA-c0 + fa11 => PPi-c0 + AMP-c0 + fa11coa | cytosol | 6.2.1.3 | NZ_KI912532_1_2278586_2280244 or NZ_KI912532_1_615450_613840 | -
acyl-coenzyme A ligase | ATP-c0 + CoA-c0 + Myristic acid => PPi-c0 + H+-c0 + AMP-c0 + Myristoyl-CoA-c0 | cytosol | 6.2.1.3 | NZ_KI912532_1_2278586_2280244 or NZ_KI912532_1_615450_613840 | -
fatty-acid-CoA ligase (decanoate transport via vectoral Co-A coupling) | ATP-c0 [cytosol] + CoA-c0 [cytosol] + H+-e0 [extracellular] + Decanoate [extracellular] => PPi-c0 [cytosol] + 2 H+-c0 [cytosol] + AMP-c0 [cytosol] + Decanoyl-CoA-c0 [cytosol] | several | 6.2.1.3 | NZ_KI912532_1_2278586_2280244 or NZ_KI912532_1_615450_613840 | -
fatty-acid-CoA ligase (dodecanoate transport via vectoral Co-A coupling) | ATP-c0 [cytosol] + CoA-c0 [cytosol] + H+-e0 [extracellular] + ddca [extracellular] => PPi-c0 [cytosol] + 2 H+-c0 [cytosol] + AMP-c0 [cytosol] + Lauroyl-CoA-c0 [cytosol] | several | 6.2.1.3 | NZ_KI912532_1_2278586_2280244 or NZ_KI912532_1_615450_613840 | -
fatty-acid-CoA ligase (tetradecanoate transport via vectoral Co-A coupling) | ATP-c0 [cytosol] + CoA-c0 [cytosol] + H+-e0 [extracellular] + Myristic acid [extracellular] => PPi-c0 [cytosol] + 2 H+-c0 [cytosol] + AMP-c0 [cytosol] + Myristoyl-CoA-c0 [cytosol] | several | 6.2.1.3 | NZ_KI912532_1_2278586_2280244 or NZ_KI912532_1_615450_613840 | -
fatty-acid-CoA ligase (tetradecenoate transport via vectoral Co-A coupling) | ATP-c0 [cytosol] + CoA-c0 [cytosol] + H+-e0 [extracellular] + tetradecenoate [extracellular] => PPi-c0 [cytosol] + H+-c0 [cytosol] + AMP-c0 [cytosol] + Tetradecenoyl-CoA [cytosol] | several | 6.2.1.3 | NZ_KI912532_1_2278586_2280244 or NZ_KI912532_1_615450_613840 | -
fatty-acid-CoA ligase (hexadecanoate transport via vectoral Co-A coupling) | ATP-c0 [cytosol] + CoA-c0 [cytosol] + H+-e0 [extracellular] + Palmitate-e0 [extracellular] => PPi-c0 [cytosol] + 2 H+-c0 [cytosol] + AMP-c0 [cytosol] + Palmitoyl-CoA-c0 [cytosol] | several | 6.2.1.3 | NZ_KI912532_1_2278586_2280244 or NZ_KI912532_1_615450_613840 | -
fatty-acid-CoA ligase (hexadecenoate transport via vectoral Co-A coupling) | ATP-c0 [cytosol] + CoA-c0 [cytosol] + H+-e0 [extracellular] + hexadecenoate [extracellular] => PPi-c0 [cytosol] + H+-c0 [cytosol] + AMP-c0 [cytosol] + Hexadecenoyl-CoA [cytosol] | several | 6.2.1.3 | NZ_KI912532_1_2278586_2280244 or NZ_KI912532_1_615450_613840 | -
fatty-acid-CoA ligase (octadecanoate transport via vectoral Co-A coupling) | ATP-c0 [cytosol] + CoA-c0 [cytosol] + H+-e0 [extracellular] + ocdca-e0 [extracellular] => PPi-c0 [cytosol] + 2 H+-c0 [cytosol] + AMP-c0 [cytosol] + strcoa-c0 [cytosol] | several | 6.2.1.3 | NZ_KI912532_1_2278586_2280244 or NZ_KI912532_1_615450_613840 | -
fatty-acid-CoA ligase (octadecenoate transport via vectoral Co-A coupling) | ATP-c0 [cytosol] + CoA-c0 [cytosol] + H+-e0 [extracellular] + octadecenoate [extracellular] => PPi-c0 [cytosol] + H+-c0 [cytosol] + AMP-c0 [cytosol] + Octadecenoyl-CoA [cytosol] | several | 6.2.1.3 | NZ_KI912532_1_2278586_2280244 or NZ_KI912532_1_615450_613840 | -
fatty-acid-CoA ligase (hexanoate transport via vectoral Co-A coupling) | ATP-c0 [cytosol] + CoA-c0 [cytosol] + H+-e0 [extracellular] + Hexanoate-e0 [extracellular] => PPi-c0 [cytosol] + 2 H+-c0 [cytosol] + AMP-c0 [cytosol] + Hexanoyl-CoA [cytosol] | several | 6.2.1.3 | NZ_KI912532_1_2278586_2280244 or NZ_KI912532_1_615450_613840 | -
fatty-acid-CoA ligase (octanoate transport via vectoral Co-A coupling) | ATP-c0 [cytosol] + CoA-c0 [cytosol] + H+-e0 [extracellular] + octanoate-e0 [extracellular] => PPi-c0 [cytosol] + 2 H+-c0 [cytosol] + AMP-c0 [cytosol] + Octanoyl-CoA-c0 [cytosol] | several | 6.2.1.3 | NZ_KI912532_1_2278586_2280244 or NZ_KI912532_1_615450_613840 | -
fatty-acid--CoA ligase (octadecynoate) | ATP-c0 + CoA-c0 + octadecynoate => PPi-c0 + AMP-c0 + Octadecynoyl-CoA | cytosol | 6.2.1.3 | NZ_KI912532_1_2278586_2280244 or NZ_KI912532_1_615450_613840 | -
acyl-coenzyme A ligase | ATP-c0 + CoA-c0 + ocdca-c0 => PPi-c0 + H+-c0 + AMP-c0 + strcoa-c0 | cytosol | 6.2.1.3 | NZ_KI912532_1_2278586_2280244 or NZ_KI912532_1_615450_613840 | -
acyl-coenzyme A ligase | ATP-c0 + CoA-c0 + ddca => PPi-c0 + H+-c0 + AMP-c0 + Lauroyl-CoA-c0 | cytosol | 6.2.1.3 | NZ_KI912532_1_2278586_2280244 or NZ_KI912532_1_615450_613840 | -
fatty-acid--CoA ligase (decanoate), peroxisomal | ATP-c0 + CoA-c0 + Decanoate => PPi-c0 + H+-c0 + AMP-c0 + Decanoyl-CoA-c0 | cytosol | 6.2.1.3 | NZ_KI912532_1_2278586_2280244 or NZ_KI912532_1_615450_613840 | -
fatty-acid--CoA ligase (Iso-C14:0) | ATP-c0 + CoA-c0 + fa1 => PPi-c0 + AMP-c0 + Iso-C14:0 CoA | cytosol | 6.2.1.3 | NZ_KI912532_1_2278586_2280244 or NZ_KI912532_1_615450_613840 | -
fatty-acid--CoA ligase (anteiso-C15:0) | ATP-c0 + CoA-c0 + fa4 => PPi-c0 + AMP-c0 + Anteiso-C15:0 CoA | cytosol | 6.2.1.3 | NZ_KI912532_1_2278586_2280244 or NZ_KI912532_1_615450_613840 | -
fatty-acid--CoA ligase (Iso-C15:0) | ATP-c0 + CoA-c0 + fa3 => PPi-c0 + AMP-c0 + Iso-C15:0 CoA | cytosol | 6.2.1.3 | NZ_KI912532_1_2278586_2280244 or NZ_KI912532_1_615450_613840 | -
fatty-acid--CoA ligase (Iso-C16:0) | ATP-c0 + CoA-c0 + fa6 => PPi-c0 + AMP-c0 + Iso-C16:0 CoA | cytosol | 6.2.1.3 | NZ_KI912532_1_2278586_2280244 or NZ_KI912532_1_615450_613840 | -
fatty-acid--CoA ligase (Iso-C17:0) | ATP-c0 + CoA-c0 + fa11 => PPi-c0 + AMP-c0 + Iso-C17:0 CoA | cytosol | 6.2.1.3 | NZ_KI912532_1_2278586_2280244 or NZ_KI912532_1_615450_613840 | -
acyl coa transferase (c18:1(c9)) | ATP-c0 + CoA-c0 + Oleate-c0 => PPi-c0 + H+-c0 + AMP-c0 + cis-octadec-9-enoyl-coa | cytosol | 6.2.1.3 | NZ_KI912532_1_2278586_2280244 or NZ_KI912532_1_615450_613840 | -

Genes: NZ_KI912532_1_1338042_1336603, NZ_KI912532_1_1972421_1970919, NZ_KI912532_1_2278586_2280244, NZ_KI912532_1_615450_613840